One subsystem of EMBL GEMs Bacillus megaterium NBRC 15308 ATCC 14581, a genome-scale metabolic model of Bacillus megaterium NBRC 15308 ATCC 14581: 13 reactions and 16 genes.
The model file names no subsystems; reactions are grouped by the subsystem or pathway that their identifiers have in BiGG, VMH, KEGG or MetaCyc, so a group may be only a fragment of its pathway.

reaction | equation | compartment | EC | gene rule | PMID
Alanyl aminopeptidase (cys-gly) | Cys-Gly + H2O -> L-Cysteine + Glycine | cytosol | 3.4.13.18 | EQG57_RS25895 or EQG57_RS14795 or EQG57_RS12050 | -
Cysteine synthase  Thiosulfate | O-Acetyl-L-serine + Reduced thioredoxin + Thiosulfate <-> Acetate + L-Cysteine + H+ + Sulfite + Oxidized thioredoxin | cytosol | 2.5.1.47, 2.5.1.49, 4.2.99.8 | cysK | -
Cysteine Desulfhydrase | L-Cysteine + H2O -> Hydrogen sulfide + Ammonium + Pyruvate | cytosol | 4.4.1.8 | cuyA or megL or EQG57_RS07185 | -
Cysteine synthase | O-Acetyl-L-serine + Hydrogen sulfide -> Acetate + L-Cysteine + H+ | cytosol | 2.5.1.65 | cysK or EQG57_RS04185 | -
Cysteine desulfurase | L-Cysteine -> L-Alanine + Sulfur | cytosol | - | EQG57_RS14795 | -
Cysteine transaminase | 2-Oxoglutarate + L-Cysteine <-> L-Glutamate + Mercaptopyruvate | cytosol | 2.6.1.3 | EQG57_RS11010 | -
Cysteine synthase | O-Acetyl-L-serine + Hydrogen sulfide -> Acetate + L-Cysteine | cytosol | 2.5.1.47, 2.5.1.65 | cysK | -
Sulfate adenyltransferase | ATP + GTP + H2O + Sulfate -> Adenosine 5'-phosphosulfate + GDP + Phosphate + Diphosphate | cytosol | 2.7.7.4 | tuf | -
Adenylyl-sulfate kinase | Adenosine 5'-phosphosulfate + ATP -> ADP + H+ + 3'-Phosphoadenylyl sulfate | cytosol | 2.7.1.25 | cysC or EQG57_RS05835 | -
Phosphoadenylyl-sulfate reductase (thioredoxin) | 3'-Phosphoadenylyl sulfate + Reduced thioredoxin -> 2 H+ + Adenosine 3',5'-bisphosphate + Sulfite + Oxidized thioredoxin | cytosol | 1.8.4.8 | EQG57_RS25740 | -
3',5'-bisphosphate nucleotidase | H2O + Adenosine 3',5'-bisphosphate -> AMP + Phosphate | cytosol | 3.1.3.7 | - | -
Serine O-acetyltransferase | Acetyl-CoA + L-Serine <-> O-Acetyl-L-serine + CoA | cytosol | 2.3.1.30 | cysE or EQG57_RS03450 | -
O-acetyl-L-serine sulfhydrylase | O-Acetyl-L-serine + Thiosulfate -> Acetate + S-Sulfo-L-cysteine | cytosol | 2.5.1.47 | fliI or cysK | -

Genes: cysC, EQG57_RS05835, cysK, EQG57_RS25895, EQG57_RS14795, EQG57_RS12050, cuyA, megL, EQG57_RS07185, EQG57_RS04185, EQG57_RS11010, EQG57_RS25740, tuf, cysE, EQG57_RS03450, fliI

Subsystem: Cysteine Metabolism